One subsystem of KBase model GCF_000177235.2, a genome-scale metabolic model of Evansella cellulosilytica DSM 2522: 8 reactions and 12 genes.
The model file names no subsystems; reactions are grouped by the subsystem or pathway that their identifiers have in BiGG, VMH, KEGG or MetaCyc, so a group may be only a fragment of its pathway.

1. ATP:D-tagatose-6-phosphate 1-phosphotransferase, EC 2.7.1.11, 2.7.1.144, 2.7.1.56
   ATP + D-Tagatose 6-phosphate <=> ADP + H+ + D-Tagatose 1,6-biphosphate  (cytosol)
   Genes: BCELL_RS15925 and BCELL_RS10900

2. UDPglucose 4-epimerase, EC 5.1.3.2
   UDP-glucose <=> UDP-galactose  (cytosol)
   Genes: BCELL_RS14045 and BCELL_RS17865 and BCELL_RS20125 and BCELL_RS18280 and BCELL_RS05355

3. UTP:alpha-D-galactose-1-phosphate uridylyltransferase, EC 2.7.7.10
   UTP + D-Galactose 1-phosphate <=> PPi + UDP-galactose  (cytosol)
   Genes: BCELL_RS05360

4. a-galactosidase (stachyose), EC 3.2.1.22
   H2O + Stachyose => Galactose + Melitose  (cytosol)
   Genes: BCELL_RS07340 and BCELL_RS05635 and BCELL_RS05615

5. melibiose galactohydrolase, EC 3.2.1.22
   H2O + Melibiose <=> D-Glucose + Galactose  (cytosol)
   Genes: BCELL_RS07340 and BCELL_RS05635 and BCELL_RS05615

6. ATP:D-galactose 1-phosphotransferase, EC 2.7.1.6
   ATP + Galactose <=> ADP + H+ + D-Galactose 1-phosphate  (cytosol)
   Genes: BCELL_RS05350

7. Raffinose galactohydrolase, EC 3.2.1.22
   H2O + Melitose => Sucrose + Galactose  (cytosol)
   Genes: BCELL_RS07340 and BCELL_RS05635 and BCELL_RS05615

8. rxn03838, EC 3.2.1.22
   H2O + Manninotriose => Galactose + Melibiose  (cytosol)
   Genes: BCELL_RS07340 and BCELL_RS05635 and BCELL_RS05615

Genes: BCELL_RS15925, BCELL_RS10900, BCELL_RS14045, BCELL_RS17865, BCELL_RS20125, BCELL_RS18280, BCELL_RS05355, BCELL_RS07340, BCELL_RS05635, BCELL_RS05615, BCELL_RS05360, BCELL_RS05350

Subsystem: Galactose metabolism